Unassigned in Salmonella enterica subsp enterica serovar Enteritidis str 629164 37
Subsystem of AGORA2 Salmonella enterica subsp enterica serovar Enteritidis str 629164 37, a genome-scale metabolic model of Salmonella enterica subsp enterica serovar Enteritidis str 629164 37, version 2.01. It holds 6 reactions and 12 genes.

reaction | equation | compartment | EC | gene rule | PMID
Oxaloacetate Decarboxylase | H+ + Oxaloacetate → CO2 + Pyruvate | cytosol | 1.1.1.38, 1.1.1.40, 4.1.1.-, 4.1.1.3 | (SEEE6437_RS33870 or SEEE6437_RS33900 or SEEE6437_RS42560) or (SEEE6437_RS39705 or SEEE6437_RS33885 or SEEE6437_RS33875) or SEEE6437_RS33890 | -
Propanoate:CoA ligase (AMP-forming) irreversible | ATP + H+ + Propionate → Propinol adenylate + Diphosphate | cytosol | - | SEEE6437_RS38790 | -
Propinol Adenylate:Coa Ligase (AMP-Forming) Ec:6.2.1.17 Ec:6.2.1.1 | Propinol adenylate + CoA ⇌ AMP + H+ + Propanoyl-CoA | cytosol | 6.2.1.17 | SEEE6437_RS38790 | -
ATP:(R)-Glycerate 3-Phosphotransferase Ec:2.7.1.31 | ATP + D-glycerate → 3-Phospho-D-glycerate + ADP + H+ | cytosol | 2.7.1.31 | SEEE6437_RS35575 or SEEE6437_RS32225 or SEEE6437_RS24670 | -
Isocitrate:NADP+ Oxidoreductase (Decarboxylating) Ec:1.1.1.42 | Isocitrate + NADP+ ⇌ oxalatosuccinate(3-) + H+ + NADPH | cytosol | 1.1.1.42 | SEEE6437_RS30455 | -
Oxalosuccinate:NADP+ Oxidoreductase (Decarboxylating) Ec:1.1.1.42 | oxalatosuccinate(3-) + H+ → 2-Oxoglutarate + CO2 | cytosol | 1.1.1.42 | SEEE6437_RS30455 | -

Genes: SEEE6437_RS33870, SEEE6437_RS33900, SEEE6437_RS42560, SEEE6437_RS39705, SEEE6437_RS33885, SEEE6437_RS33875, SEEE6437_RS33890, SEEE6437_RS30455, SEEE6437_RS38790, SEEE6437_RS35575, SEEE6437_RS32225, SEEE6437_RS24670